# Cardiolipin Biosynthesis CL(11:0/17:0/i-20:0/24:0) (SMP0259471)

Organism: Mus musculus
Category: Metabolite Pathway / Metabolic

## Description
Cardiolipin (CL) is an important component of the inner mitochondrial membrane where it constitutes about 20% of the total lipid composition. It is essential for the optimal function of numerous enzymes that are involved in mitochondrial energy metabolism (Wikipedia). Cardiolipin biosynthesis occurs mainly in the mitochondria, but there also exists an alternative synthesis route for CDP-diacylglycerol that takes place in the endoplasmic reticulum. This second route may supplement this pathway. All membrane-localized enzymes are coloured dark green in the image. First, dihydroxyacetone phosphate (or glycerone phosphate) from glycolysis is used by the cytosolic enzyme glycerol-3-phosphate dehydrogenase [NAD(+)] to synthesize sn-glycerol 3-phosphate. Second, the mitochondrial outer membrane enzyme glycerol-3-phosphate acyltransferase esterifies an acyl-group to the sn-1 position of sn-glycerol 3-phosphate to form 1-acyl-sn-glycerol 3-phosphate (lysophosphatidic acid or LPA). Third, the enzyme 1-acyl-sn-glycerol-3-phosphate acyltransferase converts LPA into phosphatidic acid (PA or 1,2-diacyl-sn-glycerol 3-phosphate) by esterifying an acyl-group to the sn-2 position of the glycerol backbone. PA is then transferred to the inner mitochondrial membrane to continue cardiolipin synthesis. Fourth, magnesium-dependent phosphatidate cytidylyltransferase catalyzes the conversion of PA into CDP-diacylglycerol. Fifth, CDP-diacylglycerol--glycerol-3-phosphate 3-phosphatidyltransferase synthesizes phosphatidylglycerophosphate (PGP). Sixth, phosphatidylglycerophosphatase and protein-tyrosine phosphatase dephosphorylates PGP to form phosphatidylglycerol (PG). Last, cardiolipin synthase catalyzes the synthesis of cardiolipin by transferring a phosphatidyl group from a second CDP-diacylglycerol to PG. It requires a divalent metal cation cofactor.

## References
PMID 3027100, PMID 3755721, PMID 3015943, PMID 1721057, PMID 16682971, PMID 16141072